Vitamin B2 metabolism in Escherichia coli TW10119
Subsystem of AGORA2 Escherichia coli TW10119, a genome-scale metabolic model of Escherichia coli TW10119, version 2.01. It holds 14 reactions and 13 genes.

reaction | equation | compartment | EC | gene rule | PMID
DB4PS: 3,4-Dihydroxy-2-butanone-4-phosphate synthase | D-ribulose 5-phosphate(2-) => 3,4-dihydroxy-2-butanone 4-phosphate + Formate + proton | cytosol | 4.1.99.12 | 1005522.3.4535_6.peg | -
RBFSa: riboflavin synthase | 4-(1-D-Ribitylamino)-5-aminouracil + 3,4-dihydroxy-2-butanone 4-phosphate => 6,7-Dimethyl-8-(1-D-ribityl)lumazine + 2 Water + hydrogenphosphate | cytosol | 2.5.1.9 | 1005522.3.844_8.peg | -
RBFSb: riboflavin synthase | 2 6,7-Dimethyl-8-(1-D-ribityl)lumazine => 4-(1-D-Ribitylamino)-5-aminouracil + Riboflavin | cytosol | 2.5.1.9 | 1005522.3.2652_10.peg | -
RBFK: Riboflavin Kinase | ATP + Riboflavin => ADP + FMN + proton | cytosol | 2.7.1.26 | 1005522.3.393_19_17.peg | -
FMNAT: FMN Adenylyltransferase | ATP + FMN + proton => Flavin adenine dinucleotide oxidized + Diphosphate | cytosol | 2.7.7.2 | 1005522.3.393_19_17.peg | -
FMNRx: FMN reductase | FMN + proton + Nicotinamide adenine dinucleotide - reduced => Reduced FMN + Nicotinamide adenine dinucleotide | cytosol | 1.5.1.29 | ECTW10119_RS18470 | -
DHPPDA2: diaminohydroxyphosphoribosylaminopryrimidine deaminase (25drapp) | 2,5-Diamino-6-(ribosylamino)-4-(3H)-pyrimidinone 5-phosphate + Water + proton => 5-Amino-6-(5-phosphoribosylamino)uracil + Ammonium | cytosol | 3.5.4.26 | 1005522.3.843_2_5.peg | -
APRAUR: 5-amino-6-(5-phosphoribosylamino)uracil reductase | 5-Amino-6-(5-phosphoribosylamino)uracil + proton + Nicotinamide adenine dinucleotide phosphate - reduced => 5-Amino-6-(5-phosphoribitylamino)uracil + Nicotinamide adenine dinucleotide phosphate | cytosol | 1.1.1.193 | 1005522.3.843_2_5.peg | -
PMDPHT: pyrimidine phosphatase | 5-Amino-6-(5-phosphoribitylamino)uracil + Water => 4-(1-D-Ribitylamino)-5-aminouracil + hydrogenphosphate | cytosol | 3.1.3.- | - | -
FERO: Ferroxidase | 4 Fe2+ + 4 proton + O2 => 4 Fe3+ + 2 Water | cytosol | 1.16.3.1 | ECTW10119_RS19100 | -
GTPCII: GTP cyclohydrolase II | GTP + 3 Water => 2,5-Diamino-6-hydroxy-4-(5-phosphoribosylamino)-pyrimidine + Formate + 2 proton + Diphosphate | cytosol | 3.5.4.25 | 1005522.3.2328.peg | -
DHPPDA: diaminohydroxyphosphoribosylaminopyrimidine deaminase | 2,5-Diamino-6-hydroxy-4-(5-phosphoribosylamino)-pyrimidine + Water + proton => 5-Amino-6-(5-phosphoribosylamino)uracil + Ammonium | cytosol | 3.5.4.26 | ECTW10119_RS21670 and ECTW10119_RS21670 | -
GTPDPK: GTP diphosphokinase | ATP + GTP => AMP + Guanosine 3-diphosphate 5-triphosphate + proton | cytosol | 2.7.6.5 | ECTW10119_RS06715 or ECTW10119_RS02325 | -
NTD5_a: 5-Nucleotidase (dTMP) | Water + NMN => hydrogenphosphate + N-Ribosylnicotinamide | cytosol | 3.1.3.35, 3.1.3.5, 3.1.3.89 | ECTW10119_RS21335 or ECTW10119_RS25480 | -